Tyrosine metabolism in Thermosipho africanus TCF52B
Subsystem of KBase model GCF_000021285.1, a genome-scale metabolic model of Thermosipho africanus TCF52B. It holds 6 reactions.
The model file names no subsystems; reactions are grouped by the subsystem or pathway that their identifiers have in BiGG, VMH, KEGG or MetaCyc, so a group may be only a fragment of its pathway.

- H+ + Fumarate + Acetoacetate → H2O + Fumarylacetoacetate in the cytosol. 4-fumarylacetoacetate fumarylhydrolase (EC 3.7.1.2), no gene assigned.
- Fumarylacetoacetate → 4-Maleylacetoacetate in the cytosol. 4-Maleylacetoacetate cis-trans-isomerase (EC 5.2.1.2), no gene assigned.
- H+ + 4-Maleylacetoacetate → O2 + Homogentisate in the cytosol. Homogentisate:oxygen 1,2-oxidoreductase (decyclizing) (EC 1.13.11.5), no gene assigned.
- Pyruvate + H+ + Fumarate → H2O + 3-Fumarylpyruvate in the cytosol. 3-fumarylpyruvate fumarylhydrolase (EC 3.7.1.-, 3.7.1.20, 3.7.1.5), no gene assigned.
- 3-Fumarylpyruvate → Maleylpyruvate in the cytosol. 3-Maleylpyruvate cis-trans-isomerase (EC 5.2.1.2, 5.2.1.4), no gene assigned.
- H+ + Maleylpyruvate → O2 + Gentisate in the cytosol. Gentisate:oxygen 1,2-oxidoreductase (decyclizing) (EC 1.13.11.4), no gene assigned.